Model Exported from COBRA Toolbox (emilpaulitz/PCM): MetaCyc:4-aminobenzoate biosynthesis I
Organism: an organism or community that the file does not name
5 reactions and 6 genes.

reaction | equation | compartment | EC | gene rule | PMID
chorismate:L-glutamine aminotransferase; 2.6.1.85 | Glutamine + H+, proton + Chorismate + 10.8698 prot_G00433 => Glutamate + 4-Amino-4-deoxychorismate | chloroplast | 2.6.1.85 | ATCol_0_2G33890 | -
4-amino-4-deoxychorismate pyruvate-lyase; 4.1.3.38 | 4-Amino-4-deoxychorismate + 1.53235 prot_A0A1I9LMN9 + 0.592114 prot_G00112 + 1.62407 prot_P32069 => Pyruvate + H+, proton + 4-Aminobenzoate; p-ABA | chloroplast | 4.1.3.38 | ATCol_0_1G32450 and At2g29690 and At3g55870 | -
4-amino-4-deoxychorismate pyruvate-lyase; 4.1.3.38 | 4-Amino-4-deoxychorismate + 0.592114 prot_G00112 + 1.54256 prot_P32068 + 1.62407 prot_P32069 => Pyruvate + H+, proton + 4-Aminobenzoate; p-ABA | chloroplast | 4.1.3.38 | ATCol_0_1G32450 and At2g29690 and At5g05730 | -
4-amino-4-deoxychorismate pyruvate-lyase; 4.1.3.38 | 4-Amino-4-deoxychorismate + 1.65191 prot_A0A1I9LMN9 + 0.636535 prot_G01216 + 1.75079 prot_P32069 => Pyruvate + H+, proton + 4-Aminobenzoate; p-ABA | chloroplast | 4.1.3.38 | ATCol_0_5G55140 and At2g29690 and At3g55870 | -
4-amino-4-deoxychorismate pyruvate-lyase; 4.1.3.38 | 4-Amino-4-deoxychorismate + 0.636535 prot_G01216 + 1.66292 prot_P32068 + 1.75079 prot_P32069 => Pyruvate + H+, proton + 4-Aminobenzoate; p-ABA | chloroplast | 4.1.3.38 | ATCol_0_5G55140 and At2g29690 and At5g05730 | -

Genes: ATCol_0_2G33890, ATCol_0_1G32450, At2g29690, At3g55870, At5g05730, ATCol_0_5G55140